iPN730_etac (itsamit/Lachancea-kluyveri): Transport, Vacuolar
Organism: an organism or community that the file does not name
18 reactions and 9 genes.
The model file names no subsystems; reactions are grouped by the subsystem or pathway that their identifiers have in BiGG, VMH, KEGG or MetaCyc, so a group may be only a fragment of its pathway.

- ATP [vacuole] + H2O [vacuole] + Taurocholate [cytosol] -> ADP [vacuole] + H plus [vacuole] + Phosphate [vacuole] + Taurocholate [vacuole]. Taurcholate via ABC system vacuolar, encoded by PCCGCIGL_08274.
- L_Glutamine [cytosol] + H plus [vacuole] -> L_Glutamine [vacuole] + H plus [cytosol]. L glutamine transport in via proton antiport vacuolar, encoded by PCCGCIGL_06239.
- L_Glutamine [vacuole] + H plus [vacuole] -> L_Glutamine [cytosol] + H plus [cytosol]. L glutamine transport out via proton symport vacuolar, encoded by PCCGCIGL_04143 or PCCGCIGL_06178.
- H plus [vacuole] + L_Isoleucine [cytosol] -> H plus [cytosol] + L_Isoleucine [vacuole]. L isoleucine transport in via proton antiport vacuolar, encoded by PCCGCIGL_06239.
- H plus [vacuole] + L_Isoleucine [vacuole] -> H plus [cytosol] + L_Isoleucine [cytosol]. L isoleucine transport out via proton symport vacuolar, encoded by PCCGCIGL_04143 or PCCGCIGL_06178.
- H plus [vacuole] + L_Leucine [vacuole] -> H plus [cytosol] + L_Leucine [cytosol]. L leucine transport out via proton symport vacuolar, encoded by PCCGCIGL_04143 or PCCGCIGL_06178.
- H plus [vacuole] + L_Leucine [cytosol] -> H plus [cytosol] + L_Leucine [vacuole]. L leucine transport in via proton antiport vacuolar, encoded by PCCGCIGL_06239.
- H plus [vacuole] + L_Tyrosine [vacuole] -> H plus [cytosol] + L_Tyrosine [cytosol]. L tyrosine transport out via proton symport vacuolar, encoded by PCCGCIGL_04143 or PCCGCIGL_06178.
- H plus [vacuole] + L_Tyrosine [cytosol] -> H plus [cytosol] + L_Tyrosine [vacuole]. L tyrosine transport in via proton antiport vacuolar, encoded by PCCGCIGL_06239 or PCCGCIGL_00461.
- H plus [vacuole] + L_Lysine [cytosol] -> H plus [cytosol] + L_Lysine [vacuole]. L lysine transport in via proton antiport vacuolar, encoded by PCCGCIGL_00461 or PCCGCIGL_03682.
- L_Arginine [cytosol] + H plus [vacuole] -> L_Arginine [vacuole] + H plus [cytosol]. L arginine transport in via proton antiport vacuolar, encoded by PCCGCIGL_00461.
- L_Aspartate [vacuole] + H plus [vacuole] -> L_Aspartate [cytosol] + H plus [cytosol]. L aspartate transport out via proton symport vacuolar, encoded by PCCGCIGL_05234.
- L_Glutamate [vacuole] + H plus [vacuole] -> L_Glutamate [cytosol] + H plus [cytosol]. L glutamate transport out via proton symport vacuolar, encoded by PCCGCIGL_05234.
- L_Cystine [vacuole] + H plus [vacuole] -> L_Cystine [cytosol] + H plus [cytosol]. L cystine transport via proton symport vacuolar, encoded by PCCGCIGL_00076.
- L_Asparagine [cytosol] + H plus [vacuole] -> L_Asparagine [vacuole] + H plus [cytosol]. L asparagine transport in via proton antiport vacuolar, encoded by PCCGCIGL_06239.
- L_Asparagine [vacuole] + H plus [vacuole] -> L_Asparagine [cytosol] + H plus [cytosol]. L asparagine transport out via proton symport vacuolar, encoded by PCCGCIGL_04143 or PCCGCIGL_06178.
- H plus [vacuole] + L_Histidine [cytosol] -> H plus [cytosol] + L_Histidine [vacuole]. L histidine transport in via proton antiport vacuolar, encoded by PCCGCIGL_00461 or PCCGCIGL_03682.
- ATP [vacuole] + GSH [cytosol] + H2O [vacuole] -> ADP [vacuole] + GSH [vacuole] + H plus [vacuole] + Phosphate [vacuole]. Reduced glutathione via ABC system vacuolar, encoded by PCCGCIGL_07674.

Genes: PCCGCIGL_06239, PCCGCIGL_04143, PCCGCIGL_06178, PCCGCIGL_08274, PCCGCIGL_00461, PCCGCIGL_03682, PCCGCIGL_07674, PCCGCIGL_05234, PCCGCIGL_00076